# Cardiolipin Biosynthesis CL(12:0/15:0/15:1(11Z)/28:1(11Z)) (SMP0006040, PW006838)

Organism: Saccharomyces cerevisiae
Category: Metabolite Pathway / Metabolic

## Reactions and transport
1. Hydrogen Ion + Glycerone phosphate + NADPH => NADP + Glycerol 3-phosphate
2. (2E)-Hexadecenoyl-CoA + Glycerol 3-phosphate => Coenzyme A + 1-palmitoylglycerol 3-phosphate; enzyme: Glycerol-3-phosphate O-acyltransferase (GPT2, SCT1)
3. Palmityl-CoA + 1-palmitoylglycerol 3-phosphate => Coenzyme A + PA(12:0/15:0); enzyme: oleoyl-CoA: lysophosphatidate acyltransferase (LOA1, ALE1, TGL4, SLC1, TGL5)
4. Transport: PA(12:0/15:0) [Mitochondrial Outer Membrane] => PA(12:0/15:0) [Inner Membrane]; transporter: Ups1/Mdm35p heterodimer (UPS1, MDM35)
5. Transport: PA(12:0/15:0) [Endoplasmic Reticulum] => PA(12:0/15:0) [Mitochondrial Outer Membrane]; transporter: ERMES COMPLEX (MMM1, MDM12, MDM10, MDM34)
6. Cytidine triphosphate + Hydrogen Ion + PA(12:0/15:0) => CDP-DG(12:0/15:0) + Pyrophosphate; enzyme: Phosphatidate cytidylyltransferase (CDS1, TAM41); EC 2.7.7.41
7. CDP-DG(12:0/15:0) + Glycerol 3-phosphate => Cytidine monophosphate + PGP(16:0/16:0) + Hydrogen Ion; enzyme: CDP-diacylglycerol--glycerol-3-phosphate 3-phosphatidyltransferase (PGS1); EC 2.7.8.5
8. Water + PGP(16:0/16:0) => PG(16:0/16:0) + Phosphate; enzyme: Phosphatidylglycerophosphatase GEP4, mitochondrial (GEP4); EC 3.1.3.27
9. PG(16:0/16:0) + CDP-DG(15:1(11Z)/28:1(11Z)) => Cytidine monophosphate + Hydrogen Ion + CL(12:0/15:0/15:1(11Z)/28:1(11Z)); enzyme: Cardiolipin synthase (CMP-forming) (CRD1); EC 2.7.8.41
10. CL(12:0/15:0/15:1(11Z)/28:1(11Z)) => CL(12:0/15:0/15:1(11Z)/28:1(11Z)) (the change is not specified)
11. CL(12:0/15:0/15:1(11Z)/28:1(11Z)) => 1-MLCL(0:0/16:0/16:0/16:0); enzyme: lipase Cldp1 (CENPK1137D_3078)
12. 1-MLCL(0:0/16:0/16:0/16:0) => 2-MLCL(16:0/16:0/16:0/0:0)
13. 2-MLCL(16:0/16:0/16:0/0:0) => 2-MLCL(16:0/16:0/16:0/0:0) (the change is not specified)
14. 2-MLCL(16:0/16:0/16:0/0:0) => CL(12:0/15:0/15:1(11Z)/28:1(11Z)); enzyme: transacylase Taz1p (CENPK1137D_1833)

## Proteins
Glycerol-3-phosphate O-acyltransferase 2 (GPT2, P36148); Glycerol-3-phosphate O-acyltransferase 1 (SCT1, P32784); acyl-CoA:lyso-phospholipid acyltransferase (ALE1, Q08548); Probable 1-acyl-sn-glycerol-3-phosphate acyltransferase (SLC1, P33333); Lipase 4 (TGL4, P36165); Lysophosphatidic acid:oleoyl-CoA acyltransferase 1 (LOA1, Q06508); Lipase 5 (TGL5, Q12043); CDP-diacylglycerol--glycerol-3-phosphate 3-phosphatidyltransferase (PGS1, P25578); Phosphatidate cytidylyltransferase, mitochondrial (TAM41, P53230); Phosphatidylglycerophosphatase GEP4, mitochondrial (GEP4, P38812); Protein UPS1, mitochondrial (UPS1, Q05776); Mitochondrial distribution and morphology protein 34 (MDM34, P53083); Phosphatidate cytidylyltransferase (CDS1, P38221); Mitochondrial distribution and morphology protein 35 (MDM35, O60200); Maintenance of mitochondrial morphology protein 1 (MMM1, P41800); Mitochondrial distribution and morphology protein 10 (MDM10, P18409); Mitochondrial distribution and morphology protein 12 (MDM12, Q92328); Cardiolipin synthase (CMP-forming) (CRD1, Q07560); lipase Cldp1 (CENPK1137D_3078, N1P9W4); transacylase Taz1p (CENPK1137D_1833, N1NWI7)

## Metabolites
(2E)-Hexadecenoyl-CoA; 1-MLCL(0:0/16:0/16:0/16:0); 1-palmitoylglycerol 3-phosphate; 2-MLCL(16:0/16:0/16:0/0:0); CDP-DG(12:0/15:0); CDP-DG(15:1(11Z)/28:1(11Z)); CL(12:0/15:0/15:1(11Z)/28:1(11Z)); Coenzyme A; Cytidine monophosphate; Cytidine triphosphate; Glycerol 3-phosphate; Glycerone phosphate; Hydrogen Ion; NADP; NADPH; PA(12:0/15:0); PG(16:0/16:0); PGP(16:0/16:0); Palmityl-CoA; Phosphate; Pyrophosphate; Water

## Description
The biosynthesis of cardiolipin (CL) begins in the endoplasmic reticulum. Glycerone phosphate interacts with an NADPH resulting in the release of NADP and glycerol 3-phosphate. Glycerol 3-phosphate reacts with glycerol-3-phosphate O-acyltransferase resulting in the release of 1-acyl-sn-glycerol 3-phosphate (lysophosphatidic acid or LysoPA). The resulting compound reacts with an acyl-CoA via lysophosphatidate acyltransferase, resulting in the release of a phosphatidic acid (PA or 1,2-diacyl-sn-glycerol 3-phosphate). Phosphatidic acid is transported to the mitochondrial outer membrane. Once in, it gets transported into the mitochondrial inner membrane. The phosphatidic acid reacts with cytidine triphosphate through a phosphatidate cytidyltransferase resulting in the release of a CDP-diacylglycerol (CDP-DG). The resulting compound reacts with a glycerol 3-phosphate through a CDP-diacylglycerol-glycerol-3-phosphate 3-phosphatidyltransferase resulting in the release of cytidine monophosphate and phosphatidylglycerophosphate (PGP). PGP reacts with phosphatidylglycerophosphatase GEP4 resulting in the release of phosphatidylglycerol (PG). PG reacts with a CDP-DG through a cardiolipin synthase resulting in the release of CL and cytidine monophosphate. Cardiolipin remodelling begins with the removal of an acyl chain to form 1-monolysocardiolipin (1-MLCL) via the lipase Cld1p. This is followed by the enzyme Taz1p transferring an acyl chain from a phospholipid (e.g. phosphatidylcholine) to reform cardiolipin.

## References
PMID 8196651, PMID 7961476, PMID 15210723, PMID 7476212, PMID 8789261, PMID 9169874, PMID 11544256, PMID 8196765, PMID 24374639, PMID 7608137, PMID 1332308, PMID 8972579, PMID 8203164